1653434.0 (lanl/friendlyNets): Biotin metabolism
Organism: Sellimonas intestinalis
5 reactions and 2 genes.
The model file names no subsystems; reactions are grouped by the subsystem or pathway that their identifiers have in BiGG, VMH, KEGG or MetaCyc, so a group may be only a fragment of its pathway.

1. Biotin:CoA ligase (AMP-forming), EC 6.2.1.11, 6.3.4.10, 6.3.4.11
   BIOT + ATP -> PPi + Biotinyl-5-AMP  (cytosol)
   Genes: UOX61534.1 or UOX62830.1

2. Biotinyl-5'-AMP:apo-[carboxylase] ligase (AMP-forming), EC 6.3.4.10, 6.3.4.11, 6.3.4.15
   Biotinyl-5-AMP + Apo-[carboxylase] <-> AMP + H+ + Holo-[carboxylase]  (cytosol)
   Genes: UOX61534.1 or UOX62830.1

3. pimelyl-[acyl-carrier protein] methyl ester hydrolase, EC 3.1.1.85
   O-[S-(6-methoxycarbonylhexanoyl)pantetheine-4'-phosphoryl]-L-serine(1-) residue + H2O -> 7-Hydroxy-7-oxoheptanoyl-[acyl-carrier protein] + Methanol  (cytosol)

4. RXN-11484, EC 2.3.1.47
   L-Alanine + H+ + 7-Hydroxy-7-oxoheptanoyl-[acyl-carrier protein] -> CO2 + 8-Amino-7-oxononanoate + ACP  (cytosol)

5. S-Adenosyl-L-methionine:8-amino-7-oxononanoate aminotransferase, EC 2.6.1.62
   8-Amino-7-oxononanoate + S-Adenosyl-L-methionine -> 7-8-Diaminononanoate + S-Adenosyl-4-methylthio-2-oxobutanoate  (cytosol)

Genes: UOX61534.1, UOX62830.1